Path2Models BMID000000140812: beta-Alanine metabolism
Organism: Tsukamurella paurometabola (strain ATCC 8368 / DSM 20162 / JCM 10117 / NBRC 16120 / NCTC 13040)
13 reactions and 32 genes.
The model assigns no subsystems; reactions are grouped by the KEGG pathway of their KEGG reaction, so a group may be only a fragment of its pathway. Arrows are two-way because the pipeline did not curate directions.

1. 4-aminobutanal:NAD+ 1-oxidoreductase, EC 1.2.1.-, 1.2.1.19, 1.2.1.3
   H2O + 4-ammoniobutanal + NAD(+) ⇌ 2 H(+) + NADH(2-) + 4-aminobutanoate  (intracellular)
   Genes: Tpau_4058

2. 3-Oxopropanoate:NAD+ oxidoreductase (decarboxylating, CoA-acetylating), EC 1.2.1.-, 1.2.1.18, 1.2.1.27
   CoA + 3-oxopropanoate + NAD(+) ⇌ NADH(2-) + CO(2) + acetyl-CoA(4-)  (intracellular)
   Genes: Tpau_0842 or Tpau_1367 or Tpau_3070 or MetaCyc_GI2W_850_MONOMER or MetaCyc_GI2W_1383_MONOMER or MetaCyc_GI2W_3104_MONOMER

3. 3-Oxopropanoate:NADP+ oxidoreductase (decarboxylating, CoA-acetylating), EC 1.2.1.-, 1.2.1.18
   CO(2) + acetyl-CoA(4-) + NADPH ⇌ CoA + 3-oxopropanoate + NADP(+)  (intracellular)
   Genes: Tpau_0842 or Tpau_1367 or Tpau_3070

4. beta-alanine:2-oxoglutarate aminotransferase, EC 2.6.1.19, 2.6.1.55
   3-oxopropanoate + L-glutamate ⇌ beta-alanine zwitterion + 2-oxoglutarate  (intracellular)
   Genes: Tpau_0447 or Tpau_0841 or Tpau_1308 or MetaCyc_GI2W_1321_MONOMER

5. (R)-Pantoate:beta-alanine ligase (AMP-forming), EC 6.3.2.1
   H(+) + diphosphate(3-) + AMP + (R)-pantothenate ⇌ beta-alanine zwitterion + ATP + (R)-pantoate  (intracellular)
   Genes: Tpau_0567 or MetaCyc_GI2W_571_MONOMER

6. L-aspartate 1-carboxy-lyase (beta-alanine-forming), EC 4.1.1.11, 4.1.1.15
   H(+) + L-aspartate(1-) ⇌ CO(2) + beta-alanine zwitterion  (intracellular)
   Genes: Tpau_1616 or Tpau_0568 or MetaCyc_GI2W_572_MONOMER

7. 3-aminopropanal:NAD+ oxidoreductase, EC 1.2.1.-, 1.2.1.19, 1.2.1.3, 1.2.1.5, 1.2.1.8
   H2O + 3-ammoniopropanal + NAD(+) ⇌ 2 H(+) + NADH(2-) + beta-alanine zwitterion  (intracellular)
   Genes: Tpau_4058

8. L-Alanine:3-oxopropanoate aminotransferase, EC 2.6.1.18
   3-oxopropanoate + L-alanine zwitterion ⇌ beta-alanine zwitterion + pyruvate  (intracellular)
   Genes: Tpau_0447 or Tpau_0841 or Tpau_1308

9. N-Carbamoyl-beta-alanine amidohydrolase, EC 3.5.1.6
   2 H(+) + H2O + N-carbamoyl-beta-alaninate ⇌ CO(2) + beta-alanine zwitterion + NH4(+)  (intracellular)
   Genes: MetaCyc_GI2W_846_MONOMER

10. 5,6-Dihydrouracil:NADP+ oxidoreductase, EC 1.3.1.1, 1.3.1.2
   H(+) + uracil + NADPH ⇌ NADP(+) + 5,6-dihydrouracil  (intracellular)

11. 5,6-Dihydrouracil amidohydrolase, EC 3.5.2.2
   H2O + 5,6-dihydrouracil ⇌ H(+) + N-carbamoyl-beta-alaninate  (intracellular)
   Genes: Tpau_0839 or MetaCyc_GI2W_847_MONOMER

12. Propanoyl-CoA:(acceptor) 2,3-oxidoreductase, EC 1.3.8.7, 1.3.99.3
   H(+) + propionyl-CoA(4-) + FAD ⇌ H(+) + FADH2 + acryloyl-CoA(4-)  (intracellular)
   Genes: Tpau_1860 or Tpau_2682 or Tpau_2827 or Tpau_3029 or Tpau_4117

13. 3-Hydroxypropionyl-CoA hydro-lyase, EC 4.2.1.116, 4.2.1.17
   H2O + acryloyl-CoA(4-) ⇌ 3-hydroxypropanoyl-CoA(4-)  (intracellular)
   Genes: Tpau_2831 or Tpau_2936 or Tpau_3363 or Tpau_3816 or Tpau_3826 or Tpau_3837 or Tpau_3941 or Tpau_4183